Lactobacillus curvatus NRIC0822 (Tjmoutinho/Lactobacillus): Pyruvate metabolism
Organism: Latilactobacillus curvatus
7 reactions and 8 genes.
The model file names no subsystems; reactions are grouped by the subsystem or pathway that their identifiers have in BiGG, VMH, KEGG or MetaCyc, so a group may be only a fragment of its pathway.

- 2 Cytochrome c3+ + D-Lactate <-> Pyruvate + 2 H+ + 2 Cytochrome c2+ in the cytosol. (R)-Lactate:ferricytochrome-c 2-oxidoreductase (EC 1.1.2.4), encoded by 28038_._10_._peg_._888.
- O2 + Phosphate + Pyruvate + H+ -> CO2 + H2O2 + Acetylphosphate in the cytosol. Pyruvate:oxygen 2-oxidoreductase (phosphorylating) (EC 1.2.3.3), encoded by 28038_._10_._peg_._933 or 28038_._10_._peg_._988.
- NAD + D-Lactate <-> NADH + Pyruvate + H+ in the cytosol. (R)-Lactate:NAD+ oxidoreductase (EC 1.1.1.28), encoded by 28038_._10_._peg_._888 or 28038_._10_._peg_._888.
- 2 Cytochrome c3+ + L-Lactate <-> Pyruvate + 2 H+ + 2 Cytochrome c2+ in the cytosol. (S)-Lactate:ferricytochrome-c 2-oxidoreductase (EC 1.1.2.3), encoded by 28038_._10_._peg_._1527.
- Acetyl-CoA + Formate <-> CoA + Pyruvate in the cytosol. Acetyl-CoA:formate C-acetyltransferase (EC 2.3.1.54), encoded by 28038_._10_._peg_._1635 or 28038_._10_._peg_._1634.
- Oxaloacetate + H+ -> CO2 + Pyruvate in the cytosol. oxaloacetate carboxy-lyase (pyruvate-forming) (EC 1.1.1.38, 1.1.1.40, 4.1.1.112), encoded by 28038_._10_._peg_._1960.
- NAD + L-Malate -> NADH + CO2 + Pyruvate in the cytosol. (S)-malate:NAD+ oxidoreductase (decarboxylating) (EC 1.1.1.38, 1.1.1.39), encoded by 28038_._10_._peg_._1829.